A KEGG organism pathway
Organism: Bibersteinia trehalosi USDA-ARS-USMARC-190 (Prokaryotes > Bacteria > other Gammaproteobacteria > Bibersteinia)
The steps and any description are KEGG's general ones. This genome's genes are matched to them by orthology.

## Genes
F544_20050: Protein translocase subunit SecY [K03076]
F544_22650: Preprotein translocase SecE subunit [K03073]
F544_10040: Preprotein translocase subunit SecG [K03075]
F544_15820: Protein translocase subunit SecD [K03072]
F544_15830: SecF [K03074]
F544_15810: UPF0092 membrane protein [K03210]
F544_19400: Inner membrane protein oxaA [K03217]
F544_15380: Protein translocase subunit SecA [K03070; EC 7.4.2.8]
F544_5400: Protein-export protein secB [K03071]
F544_23030: Signal recognition particle protein [K03106; EC 3.6.5.4]
F544_19650: Cell division protein FtsY-like protein [K03110]
F544_21660: Sec-independent protein translocase protein TatA [K03116]
F544_21650: Sec-independent protein translocase protein TatB [K03117]
F544_21640: Sec-independent protein translocase protein TatC [K03118]
F544_9540: Signal peptidase I [K03100; EC 3.4.21.89]
F544_1460: Lipoprotein signal peptidase [K03101; EC 3.4.23.36]

The pathway described above: Protein export - Bibersteinia trehalosi USDA-ARS-USMARC-190
KEGG pathway btra03060
Class: Genetic Information Processing > Folding, sorting and degradation
